One subsystem of pair4_20-220GAP (csiro/PLUM), a genome-scale metabolic model of Pseudomonas aeruginosa PAO1: 15 reactions and 20 genes.
The model file names no subsystems; reactions are grouped by the subsystem or pathway that their identifiers have in BiGG, VMH, KEGG or MetaCyc, so a group may be only a fragment of its pathway.

1. L-aspartate transport in via proton symport
   L-Aspartate [extracellular] + H+ [extracellular] <-> L-Aspartate [cytosol] + H+ [cytosol]
   Genes: gltP [PA5479]

2. choline transport in via proton symport
   Choline [extracellular] + H+ [extracellular] -> Choline [cytosol] + H+ [cytosol]
   Genes: PA5291 or betT1 [PA5375] or PA3933

3. CO2 transport out via diffusion
   CO2 [extracellular] <-> CO2 [cytosol]

4. cobalt transport out via antiport
   Co2+ [cytosol] + H+ [extracellular] -> Co2+ [extracellular] + H+ [cytosol]
   Genes: czcA [PA2520] and czcB [PA2521] and czcC [PA2522]

5. Glycoaldehydye reversible transport
   Glycolaldehyde [extracellular] <-> Glycolaldehyde [cytosol]

6. L-glutamate transport in via proton symport
   L-Glutamate [extracellular] + H+ [extracellular] -> L-Glutamate [cytosol] + H+ [cytosol]
   Genes: gltS [PA3176]

7. L-glutamate transport in/out via proton symporter
   L-Glutamate [extracellular] + H+ [extracellular] <-> L-Glutamate [cytosol] + H+ [cytosol]
   Genes: gltP [PA5479]

8. L-isoleucine transport in via proton symport
   H+ [extracellular] + L-Isoleucine [extracellular] -> H+ [cytosol] + L-Isoleucine [cytosol]
   Genes: braZ [PA1971]

9. L-malate transport in via proton symport
   H+ [extracellular] + L-Malate [extracellular] -> H+ [cytosol] + L-Malate [cytosol]
   Genes: (PA0886 and PA0884 and PA0885) or dctA [PA1183] or (PA5169 and PA5167 and PA5168) or PA0119

10. nitrogen transport diffusion
   N2 [cytosol] <-> N2 [extracellular]

11. ammonium transport via diffusion
   Ammonium [extracellular] <-> Ammonium [cytosol]
   Genes: amtB [PA5287] or PA3039 or amtB [PA5287]

12. O2 transport in via diffusion
   O2 [extracellular] <-> O2 [cytosol]

13. pyruvate reversible transport via proton symport
   H+ [extracellular] + Pyruvate [extracellular] <-> H+ [cytosol] + Pyruvate [cytosol]

14. succinate transport via proton symport (2 H)
   2 H+ [extracellular] + Succinate [extracellular] -> 2 H+ [cytosol] + Succinate [cytosol]
   Genes: (PA0886 and PA0884 and PA0885) or (PA5169 and PA5167 and PA5168)

15. urea reversible transport via proton symport (2 H+)
   2 H+ [extracellular] + Urea [extracellular] <-> 2 H+ [cytosol] + Urea [cytosol]
   Genes: PA1497

Subsystem: Transport, extracellular